Pathway: Degradation of aromatic compounds - Streptomyces griseorubiginosus
KEGG pathway sge01220
Organism: Streptomyces griseorubiginosus (Prokaryotes > Bacteria > Actinomycetota > Streptomyces)
Derived from the reference map by orthology, which does not show that the pathway is active here.
Class: Pathway map

Microorganisms are known to be capable of degrading diverse chemical substances including man-made chemicals in the environment that are mostly aromatic compounds. This diagram illustrates combination patterns of reaction modules for biodegradation of aromatic compounds, consisting of three main types of ring dihydroxylation modules, followed by meta- or ortho-cleavage modules, together with an optional preprocessing module for converting methyl group to carboxyl group on the aromatic ring.

Catechol meta-cleavage, catechol => acetyl-CoA / 4-methylcatechol => propanoyl-CoA (module M00569, partly present)
1. Catechol => 2-Hydroxymuconate semialdehyde. Reaction R00816. No gene is listed for this step.
2. 2-Hydroxymuconate semialdehyde => 2-Hydroxymuconate. 2-Hydroxymuconate semialdehyde + NAD+ + H2O <=> 2-Hydroxymuconate + NADH + H+ (R02762, EC 1.2.1.85). Catalysed by aminomuconate-semialdehyde/2-hydroxymuconate-6-semialdehyde dehydrogenase: xylG_1 (DWG14_00345), amnC (DWG14_08254).
3. 2-Hydroxymuconate <=> gamma-Oxalocrotonate (R03966, EC 5.3.2.6). Catalysed by 4-oxalocrotonate tautomerase: DWG14_00354.
4. gamma-Oxalocrotonate => 2-Hydroxy-2,4-pentadienoate. gamma-Oxalocrotonate <=> 2-Hydroxy-2,4-pentadienoate + CO2 (R02602, EC 4.1.1.77). Catalysed by 2-oxo-3-hexenedioate decarboxylase: amnE (DWG14_08258).
5. 2-Hydroxy-2,4-pentadienoate => 4-Hydroxy-2-oxopentanoate. 2-Hydroxy-2,4-pentadienoate + H2O <=> 4-Hydroxy-2-oxopentanoate (R02601, EC 4.2.1.80). Catalysed by 2-keto-4-pentenoate hydratase: mhpD (DWG14_08255).
6. 4-Hydroxy-2-oxopentanoate => Pyruvate + Acetaldehyde. Acetaldehyde + Pyruvate <=> 4-Hydroxy-2-oxopentanoate (R00750, EC 4.1.3.39). Catalysed by 4-hydroxy 2-oxovalerate aldolase: mhpE (DWG14_08257).
7. Acetaldehyde => Acetyl-CoA. Acetaldehyde + CoA + NAD+ <=> Acetyl-CoA + NADH + H+ (R00228, EC 1.2.1.10). Catalysed by acetaldehyde dehydrogenase: dmpF (DWG14_08256).
8. New starting compound: 4-Methylcatechol => 2-Hydroxy-5-methyl-cis,cis-muconic semialdehyde. Reaction R05295. No gene is listed for this step.
9. 2-Hydroxy-5-methyl-cis,cis-muconic semialdehyde => 2-Hydroxy-5-methyl-cis,cis-muconate. 2-Hydroxy-5-methyl-cis,cis-muconic semialdehyde + NAD+ + H2O <=> 2-Hydroxy-5-methyl-cis,cis-muconate + NADH + H+ (R05353, EC 1.2.1.85). Catalysed by aminomuconate-semialdehyde/2-hydroxymuconate-6-semialdehyde dehydrogenase: xylG_1, amnC.
10. 2-Hydroxy-5-methyl-cis,cis-muconate <=> 2-Oxo-5-methyl-cis-muconate (R05389, EC 5.3.2.6). Catalysed by 4-oxalocrotonate tautomerase: DWG14_00354.
11. 2-Oxo-5-methyl-cis-muconate => 2-Hydroxy-cis-hex-2,4-dienoate. 2-Oxo-5-methyl-cis-muconate <=> 2-Hydroxy-cis-hex-2,4-dienoate + CO2 (R05374, EC 4.1.1.77). Catalysed by 2-oxo-3-hexenedioate decarboxylase: amnE.
12. 2-Hydroxy-cis-hex-2,4-dienoate => 4-Hydroxy-2-oxohexanoic acid. Reaction R05864. No gene is listed for this step.
13. 4-Hydroxy-2-oxohexanoic acid => Pyruvate + Propanal. Reaction R05298. No gene is listed for this step.
14. Propanal => Propanoyl-CoA. Reaction R09097. No gene is listed for this step.

Xylene degradation, xylene => methylbenzoate (module M00537, partly present)
1. p-Xylene => 4-Methylbenzyl alcohol. Reaction R05288. No gene is listed for this step.
2. 4-Methylbenzyl alcohol => p-Tolualdehyde. 4-Methylbenzyl alcohol + NAD+ <=> p-Tolualdehyde + NADH + H+ (R05282, EC 1.1.1.90). Catalysed by aryl-alcohol dehydrogenase: xylB_1 (DWG14_00968).
3. p-Tolualdehyde => Toluate. p-Tolualdehyde + NADP+ + H2O <=> Toluate + NADPH + H+ (R05289, EC 1.2.1.28). Catalysed by benzaldehyde dehydrogenase (NAD): xylC_1 (DWG14_00201), xylC_2 (DWG14_00215), xylC_3 (DWG14_00229), xylC_4 (DWG14_00483), xylC_5 (DWG14_01079).
4. New starting compound: o-Xylene => 2-Methylbenzyl alcohol. Reaction R05442. No gene is listed for this step.
5. 2-Methylbenzyl alcohol => 2-Methylbenzaldehyde. 2-Methylbenzyl alcohol + NAD+ <=> 2-Methylbenzaldehyde + NADH + H+ (R05348, EC 1.1.1.90). Catalysed by aryl-alcohol dehydrogenase: xylB_1.
6. 2-Methylbenzaldehyde => o-Toluate. 2-Methylbenzaldehyde + NADP+ + H2O <=> o-Toluate + NADPH + H+ (R05663, EC 1.2.1.28). Catalysed by benzaldehyde dehydrogenase (NAD): xylC_1, xylC_2, xylC_3, xylC_4, xylC_5.
7. New starting compound: m-Xylene => 3-Methylbenzyl alcohol. Reaction R05443. No gene is listed for this step.
8. 3-Methylbenzyl alcohol => 3-Methylbenzaldehyde. 3-Methylbenzyl alcohol + NAD+ <=> 3-Methylbenzaldehyde + NADH + H+ (R05347, EC 1.1.1.90). Catalysed by aryl-alcohol dehydrogenase: xylB_1.
9. 3-Methylbenzaldehyde => m-Methylbenzoate. 3-Methylbenzaldehyde + NADP+ + H2O <=> m-Methylbenzoate + NADPH + H+ (R05664, EC 1.2.1.28). Catalysed by benzaldehyde dehydrogenase (NAD): xylC_1, xylC_2, xylC_3, xylC_4, xylC_5.

Trans-cinnamate degradation, trans-cinnamate => acetyl-CoA (module M00545, partly present)
1. trans-Cinnamate => cis-3-(3-Carboxyethenyl)-3,5-cyclohexadiene-1,2-diol. trans-Cinnamate + Oxygen + NADH + H+ <=> cis-3-(3-Carboxyethenyl)-3,5-cyclohexadiene-1,2-diol + NAD+ (R06783, EC 1.14.12.19). Catalysed by 3-phenylpropionate/trans-cinnamate dioxygenase ferredoxin reductase component: thcD_1 (DWG14_00347), thcD_2 (DWG14_00652), bedA_1 (DWG14_00852), camA (DWG14_05723), thcD_3 (DWG14_06224); 3-phenylpropionate/trans-cinnamate dioxygenase ferredoxin component: hcaC_1 (DWG14_06459), hcaC_2 (DWG14_07313).
2. cis-3-(3-Carboxyethenyl)-3,5-cyclohexadiene-1,2-diol => trans-2,3-Dihydroxycinnamate. Reaction R06785. No gene is listed for this step.
3. From the substrate of step 1: trans-Cinnamate => trans-3-Hydroxycinnamate. Reaction R06781. No gene is listed for this step.
4. trans-3-Hydroxycinnamate => trans-2,3-Dihydroxycinnamate. trans-3-Hydroxycinnamate + Oxygen + NADH + H+ <=> trans-2,3-Dihydroxycinnamate + H2O + NAD+ (R06787, EC 1.14.13.127). Catalysed by 3-(3-hydroxy-phenyl)propionate hydroxylase: mhpA_1 (DWG14_00218), mhpA_2 (DWG14_00480).
5. trans-2,3-Dihydroxycinnamate => 2-Hydroxy-6-ketononatrienedioate. Reaction R06788. No gene is listed for this step.
6. 2-Hydroxy-6-ketononatrienedioate => 2-Hydroxy-2,4-pentadienoate. Reaction R06789. No gene is listed for this step.
7. 2-Hydroxy-2,4-pentadienoate => 4-Hydroxy-2-oxopentanoate. Reaction R02601 (mhpD), as in step 5 of module M00569.
8. 4-Hydroxy-2-oxopentanoate => Acetaldehyde. Reaction R00750 (mhpE), as in step 6 of module M00569.
9. Acetaldehyde => Acetyl-CoA. Reaction R00228 (dmpF), as in step 7 of module M00569.

Toluene degradation, toluene => benzoate (module M00538, partly present)
1. Toluene => Benzyl alcohol. Reaction R02550. No gene is listed for this step.
2. Benzyl alcohol => Benzaldehyde. Benzyl alcohol + NAD+ <=> Benzaldehyde + NADH + H+ (R01763, EC 1.1.1.90). Catalysed by aryl-alcohol dehydrogenase: xylB_1.
3. Benzaldehyde => Benzoate. Benzaldehyde + NAD+ + H2O <=> Benzoate + NADH + H+ (R01419, EC 1.2.1.28). Catalysed by benzaldehyde dehydrogenase (NAD): xylC_1, xylC_2, xylC_3, xylC_4, xylC_5.

Catechol ortho-cleavage, catechol => 3-oxoadipate (module M00568, partly present)
1. Catechol => cis,cis-Muconate. Catechol + Oxygen <=> cis,cis-Muconate (R00817, EC 1.13.11.1). Catalysed by catechol 1,2-dioxygenase: chqB_2 (DWG14_00060).
2. cis,cis-Muconate => (S)-5-Oxo-2,5-dihydrofuran-2-acetate. Reaction R06989. No gene is listed for this step.
3. (S)-5-Oxo-2,5-dihydrofuran-2-acetate => 2-Oxo-2,3-dihydrofuran-5-acetate. Reaction R06990. No gene is listed for this step.
4. 2-Oxo-2,3-dihydrofuran-5-acetate => 3-Oxoadipate. 2-Oxo-2,3-dihydrofuran-5-acetate + H2O <=> 3-Oxoadipate (R02991, EC 3.1.1.24). Catalysed by 3-oxoadipate enol-lactonase / 4-carboxymuconolactone decarboxylase: catD_1 (DWG14_01475), catD_2 (DWG14_01790).

Further reactions
3,4-Dihydroxyphenylacetate => 2-Hydroxy-5-carboxymethylmuconate semialdehyde. 3,4-Dihydroxyphenylacetate + Oxygen <=> 2-Hydroxy-5-carboxymethylmuconate semialdehyde (R03303, EC 1.13.11.15). Catalysed by 3,4-dihydroxyphenylacetate 2,3-dioxygenase: hpcB (DWG14_00344).
5-Carboxymethyl-2-hydroxymuconate <=> 5-Carboxy-2-oxohept-3-enedioate (R04379, EC 5.3.3.10). Catalysed by 5-carboxymethyl-2-hydroxymuconate isomerase: DWG14_06101.
4-Methylcatechol => 3-Methyl-cis,cis-hexadienedioate. 4-Methylcatechol + Oxygen <=> 3-Methyl-cis,cis-hexadienedioate (R05299, EC 1.13.11.1). Catalysed by catechol 1,2-dioxygenase: chqB_2.
3,4-Dihydroxybenzoate => 3-Carboxy-cis,cis-muconate. 3,4-Dihydroxybenzoate + Oxygen <=> 3-Carboxy-cis,cis-muconate (R01631, EC 1.13.11.3). Catalysed by protocatechuate 3,4-dioxygenase, alpha subunit: pcaG (DWG14_01473); protocatechuate 3,4-dioxygenase, beta subunit: pcaH (DWG14_01472).
3-Carboxy-cis,cis-muconate => 2-Carboxy-2,5-dihydro-5-oxofuran-2-acetate. 2-Carboxy-2,5-dihydro-5-oxofuran-2-acetate <=> 3-Carboxy-cis,cis-muconate (R03307, EC 5.5.1.2). Catalysed by 3-carboxy-cis,cis-muconate cycloisomerase: pcaB (DWG14_01474).
2-Carboxy-2,5-dihydro-5-oxofuran-2-acetate => 2-Oxo-2,3-dihydrofuran-5-acetate. 2-Carboxy-2,5-dihydro-5-oxofuran-2-acetate <=> 2-Oxo-2,3-dihydrofuran-5-acetate + CO2 (R03470, EC 4.1.1.44). Catalysed by 4-carboxymuconolactone decarboxylase: DWG14_00646, DWG14_06899; 3-oxoadipate enol-lactonase / 4-carboxymuconolactone decarboxylase: catD_1, catD_2.
4-Hydroxybenzoate => 3,4-Dihydroxybenzoate. 4-Hydroxybenzoate + Oxygen + NADPH + H+ <=> 3,4-Dihydroxybenzoate + NADP+ + H2O (R01298, EC 1.14.13.2). Catalysed by p-hydroxybenzoate 3-monooxygenase: praI_2 (DWG14_00771), pobA_3 (DWG14_01080), praI_3 (DWG14_04983), pobA_4 (DWG14_05369), praI_4 (DWG14_07188).
3-Hydroxybenzaldehyde => 3-Hydroxybenzoate. 3-Hydroxybenzaldehyde + NAD+ + H2O <=> 3-Hydroxybenzoate + NADH + H+ (R07667, EC 1.2.1.28). Catalysed by benzaldehyde dehydrogenase (NAD): xylC_1, xylC_2, xylC_3, xylC_4, xylC_5.
Phenol => 4-Hydroxybenzoate. 4-Hydroxybenzoate <=> Phenol + CO2 (R01238, EC 4.1.1.61). Catalysed by flavin prenyltransferase: ubiX (DWG14_03602).
Adipate semialdehyde => Adipate. Adipate semialdehyde + NADP+ + H2O <=> Adipate + NADPH + H+ (R05099, EC 1.2.1.4). Catalysed by NADP-dependent aldehyde dehydrogenase: aldH (DWG14_06529).
2,4-Dichlorophenol => 3,5-Dichlorocatechol. 2,4-Dichlorophenol + Oxygen + NADPH + H+ <=> 3,5-Dichlorocatechol + NADP+ + H2O (R03997, EC 1.14.13.20). Catalysed by 2,4-dichlorophenol 6-monooxygenase: tfdB_1 (DWG14_00198), tfdB_2 (DWG14_01104).
2-Chloromaleylacetate => 2-Maleylacetate. 2-Chloromaleylacetate + NADH <=> 2-Maleylacetate + NAD+ + Cl- (R05355, EC 1.3.1.32). Catalysed by maleylacetate reductase: tfdF_1 (DWG14_00024), tfdF_2 (DWG14_00033), tfdF_3 (DWG14_00197), tfdF_4 (DWG14_01102).
4-Chlorophenol => 4-Chlorocatechol. 4-Chlorophenol + Oxygen + NADPH + H+ <=> 4-Chlorocatechol + NADP+ + H2O (R05441, EC 1.14.13.20). Catalysed by 2,4-dichlorophenol 6-monooxygenase: tfdB_1, tfdB_2.
3-(3-Hydroxyphenyl)propanoic acid => 3-(2,3-Dihydroxyphenyl)propanoate. 3-(3-Hydroxyphenyl)propanoic acid + Oxygen + NADH + H+ <=> 3-(2,3-Dihydroxyphenyl)propanoate + H2O + NAD+ (R06786, EC 1.14.13.127). Catalysed by 3-(3-hydroxy-phenyl)propionate hydroxylase: mhpA_1, mhpA_2.
Phenylpropanoate => cis-3-(Carboxy-ethyl)-3,5-cyclo-hexadiene-1,2-diol. Phenylpropanoate + Oxygen + NADH + H+ <=> cis-3-(Carboxy-ethyl)-3,5-cyclo-hexadiene-1,2-diol + NAD+ (R06782, EC 1.14.12.19). Catalysed by 3-phenylpropionate/trans-cinnamate dioxygenase ferredoxin reductase component: thcD_1, thcD_2, bedA_1, camA, thcD_3; 3-phenylpropionate/trans-cinnamate dioxygenase ferredoxin component: hcaC_1, hcaC_2.
1-Hydroxymethylnaphthalene => 1-Naphthaldehyde. 1-Hydroxymethylnaphthalene + NAD+ <=> 1-Naphthaldehyde + NADH + H+ (R06917, EC 1.1.1.1). Catalysed by S-(hydroxymethyl)glutathione dehydrogenase / alcohol dehydrogenase: adhD_2 (DWG14_05993), DWG14_06749; alcohol dehydrogenase, propanol-preferring: adh_2 (DWG14_00463), DWG14_05389, DWG14_08311.
(2-Naphthyl)methanol => 2-Naphthaldehyde. (2-Naphthyl)methanol + NAD+ <=> 2-Naphthaldehyde + NADH + H+ (R06927, EC 1.1.1.1). Catalysed by S-(hydroxymethyl)glutathione dehydrogenase / alcohol dehydrogenase: adhD_2, DWG14_06749; alcohol dehydrogenase, propanol-preferring: adh_2, DWG14_05389, DWG14_08311.
2-Bromomaleylacetate => 2-Maleylacetate. 2-Bromomaleylacetate + NADH + H+ <=> 2-Maleylacetate + NAD+ + Bromide (R07781, EC 1.3.1.32). Catalysed by maleylacetate reductase: tfdF_1, tfdF_2, tfdF_3, tfdF_4.
